One subsystem of AGORA2 Klebsiella pneumoniae ATCC BAA 1705, a genome-scale metabolic model of Klebsiella pneumoniae ATCC BAA 1705, version 2.01: 6 reactions and 11 genes.
Reactions are grouped by the subsystem they have in other AGORA2 strains.

- Dimethylallyl diphosphate + Isopentenyl diphosphate => Geranyl diphosphate + Diphosphate in the cytoplasm. Dimethylallyltranstransferase (EC 2.5.1.1), encoded by unknown gene and (KPBAA1705_RS17605 or WP_004151341.1) and (KPBAA1705_RS22800 or WP_002918380.1) and unknown gene.
- Geranyl diphosphate + Isopentenyl diphosphate => Farnesyl diphosphate + Diphosphate in the cytoplasm. Geranyltranstransferase (EC 2.5.1.10), encoded by unknown genes and (KPBAA1705_RS17605 or WP_004151341.1) and (KPBAA1705_RS22800 or WP_002918380.1)) or KPBAA1705_RS17605 or WP_004151341.1.
- Farnesyl diphosphate + Isopentenyl diphosphate => 2-trans,6-trans,10-trans-geranylgeranyl diphosphate(3-) + Diphosphate in the cytoplasm. Farnesyltranstransferase (EC 2.5.1.29), encoded by KPBAA1705_RS22800 or WP_002918380.1.
- Farnesyl diphosphate + Isopentenyl diphosphate => Diphosphate + trans,trans,cis-Geranylgeranyl diphosphate in the cytoplasm. Farnesyltranstransferase (Trans, Trans, Cis-Geranylgeranyl Diphosphate-Generating) (EC 2.5.1.-), encoded by KPBAA1705_RS05315.
- H+ + NADH + O2 + squalene => (S)-2,3-epoxysqualene + H2O + NAD+ in the cytoplasm. Squalene epoxidase (nad[c]), encoded by WP_002882894.1 or WP_002907771.1 or WP_004151785.1 or WP_002907759.1.
- lanosterol => (S)-2,3-epoxysqualene in the cytoplasm. (S)-2,3-epoxysqualene synthase (EC 5.4.99.7), encoded by KPBAA1705_RS19895 or WP_004220034.1.

Subsystem: Cholesterol metabolism